# Cardiolipin Biosynthesis CL(15:0/16:1(9Z)/18:1(9Z)/20:1(11Z)) (SMP0097888, PW098911)

Organism: Drosophila melanogaster
Category: Metabolite Pathway / Metabolic

## Description
Cardiolipin (CL) is an important component of the inner mitochondrial membrane where it constitutes about 20% of the total lipid composition. It is essential for the optimal function of numerous enzymes that are involved in mitochondrial energy metabolism (Wikipedia). Cardiolipin biosynthesis occurs mainly in the mitochondria, but there also exists an alternative synthesis route for CDP-diacylglycerol that takes place in the endoplasmic reticulum. This second route may supplement this pathway. All membrane-localized enzymes are coloured dark green in the image. First, dihydroxyacetone phosphate (or glycerone phosphate) from glycolysis is used by the cytosolic enzyme glycerol-3-phosphate dehydrogenase [NAD(+)] to synthesize sn-glycerol 3-phosphate. Second, the mitochondrial outer membrane enzyme glycerol-3-phosphate acyltransferase esterifies an acyl-group to the sn-1 position of sn-glycerol 3-phosphate to form 1-acyl-sn-glycerol 3-phosphate (lysophosphatidic acid or LPA). Third, the enzyme 1-acyl-sn-glycerol-3-phosphate acyltransferase converts LPA into phosphatidic acid (PA or 1,2-diacyl-sn-glycerol 3-phosphate) by esterifying an acyl-group to the sn-2 position of the glycerol backbone. PA is then transferred to the inner mitochondrial membrane to continue cardiolipin synthesis. Fourth, magnesium-dependent phosphatidate cytidylyltransferase catalyzes the conversion of PA into CDP-diacylglycerol. Fifth, CDP-diacylglycerol--glycerol-3-phosphate 3-phosphatidyltransferase synthesizes phosphatidylglycerophosphate (PGP). Sixth, phosphatidylglycerophosphatase and protein-tyrosine phosphatase dephosphorylates PGP to form phosphatidylglycerol (PG). Last, cardiolipin synthase catalyzes the synthesis of cardiolipin by transferring a phosphatidyl group from a second CDP-diacylglycerol to PG. It requires a divalent metal cation cofactor.

## Steps
1. NADH + Dihydroxyacetone phosphate + Hydrogen Ion => NAD + Glycerol 3-phosphate; catalysed by Glycerol-3-phosphate dehydrogenase [NAD(+)], cytoplasmic (Gpdh)
2. Pentadecanoyl-CoA + Glycerol 3-phosphate => Coenzyme A + LPA(15:0/0:0); catalysed by BcDNA.GH07066 (mino)
3. LPA(15:0/0:0) + Palmitoleyl-CoA => Coenzyme A + PA(15:0/16:1(9Z)); catalysed by 1-acyl-sn-glycerol-3-phosphate acyltransferase (Agpat1)
4. Transport: PA(15:0/16:1(9Z)) [Mitochondrial Outer Membrane] => PA(15:0/16:1(9Z)) [Mitochondrial Inner Membrane]
5. Cytidine triphosphate + PA(15:0/16:1(9Z)) => CDP-DG(15:0/16:1(9Z)) + Pyrophosphate; catalysed by Phosphatidate cytidylyltransferase (CdsA-RA); EC 2.7.7.41
6. CDP-DG(15:0/16:1(9Z)) + Glycerol 3-phosphate => Cytidine monophosphate + PGP(15:0/16:1(9Z)); catalysed by CDP-diacylglycerol--glycerol-3-phosphate 3-phosphatidyltransferase (PL D); EC 2.7.8.5
7. Water + PGP(15:0/16:1(9Z)) => PG(15:0/16:1(9Z)) + Phosphate; catalysed by Phosphatidylglycerophosphatase and protein-tyrosine phosphatase 1 (PTPMT1)
8. CDP-DG(18:1(9Z)/20:1(11Z)) + PG(15:0/16:1(9Z)) => CL(15:0/16:1(9Z)/18:1(9Z)/20:1(11Z)) + Cytidine monophosphate; catalysed by Probable cardiolipin synthase (CMP-forming) (CLS)

## Linked pathways
Glycolysis via Dihydroxyacetone phosphate

## Proteins
Phosphatidate cytidylyltransferase (CdsA-RA, B6IDT4); BcDNA.GH07066 (mino, Q9Y137); 1-acyl-sn-glycerol-3-phosphate acyltransferase (Agpat1, Q9VYJ4); Glycerol-3-phosphate dehydrogenase [NAD(+)], cytoplasmic (Gpdh, Q9VML0); CDP-diacylglycerol--glycerol-3-phosphate 3-phosphatidyltransferase (PL D, Q9VE36); Phosphatidylglycerophosphatase and protein-tyrosine phosphatase 1 (PTPMT1, Q9VCI6); Probable cardiolipin synthase (CMP-forming) (CLS, Q9VBN4)

## Metabolites
CDP-DG(15:0/16:1(9Z)); CDP-DG(18:1(9Z)/20:1(11Z)); CL(15:0/16:1(9Z)/18:1(9Z)/20:1(11Z)); Coenzyme A; Cytidine monophosphate; Cytidine triphosphate; Dihydroxyacetone phosphate; Glycerol 3-phosphate; Hydrogen Ion; LPA(15:0/0:0); NAD; NADH; PA(15:0/16:1(9Z)); PG(15:0/16:1(9Z)); PGP(15:0/16:1(9Z)); Palmitoleyl-CoA; Pentadecanoyl-CoA; Phosphate; Pyrophosphate; Water

## References
PMID 21676256, PMID 22409430, PMID 21985965, PMID 10731132, PMID 12537568, PMID 12537572